Gut microbiome atlas model msp_0030: Sphingolipid metabolism
Organism: Klebsiella pneumoniae (metagenomic species pangenome msp_0030)
6 reactions.
The model file names no subsystems; reactions are grouped by the subsystem or pathway that their identifiers have in BiGG, VMH, KEGG or MetaCyc, so a group may be only a fragment of its pathway.

1. beta-D-Galactosyl-1,4-beta-D-glucosylceramide galactohydrolase, EC 3.2.1.23
   H2O + LacCer => beta D-Galactose + Glucocerebroside  (cytosol)

2. D-Glucosyl-N-acylsphingosine glucohydrolase, EC 3.2.1.45
   H2O + Glucocerebroside => D-Glucose + Ceramide  (cytosol)

3. Acylneuraminyl hydrolase, EC 3.2.1.18
   H2O + GM4 => Neu5Ac + Cerebroside  (cytosol)

4. Sulfatide sulfohydrolase, EC 3.1.6.1, 3.1.6.8
   H2O + Sulfatide => Sulfate + H+ + Cerebroside  (cytosol)

5. beta-D-Galactosyl-1,4-beta-D-glucosylceramide galactohydrolase, EC 3.2.1.23
   H2O + LacCer => Galactose + Glucocerebroside  (cytosol)

6. Digalactosylceramide galactohydrolase, EC 3.2.1.22
   H2O + Digalactosylceramide => Galactose + Cerebroside  (cytosol)